A KEGG organism pathway
Organism: Rhizobium etli CFN 42 (Prokaryotes > Bacteria > Alphaproteobacteria > Rhizobium)
Genes are placed on KEGG's reference pathway by orthology. The organism may not use every step.

Reaction sequence 1:
Step 1: Pyruvate => (S)-2-Acetolactate. (S)-2-Acetolactate + CO2 <=> 2 Pyruvate (R00226, EC 2.2.1.6). Catalysed by acetolactate synthase I/II/III large subunit: ilvB (RHE_PF00274), ilvG (RHE_CH02878), ilvI (RHE_CH02790); acetolactate synthase I/III small subunit: ilvH (RHE_CH02789).
Step 2: (S)-2-Acetolactate <=> 3-Hydroxy-3-methyl-2-oxobutanoic acid (R05071, EC 1.1.1.86). Catalysed by ketol-acid reductoisomerase: ilvC (RHE_CH02744).
Step 3: 3-Hydroxy-3-methyl-2-oxobutanoic acid <=> (R)-2,3-Dihydroxy-3-methylbutanoate. (R)-2,3-Dihydroxy-3-methylbutanoate + NADP+ <=> 3-Hydroxy-3-methyl-2-oxobutanoic acid + NADPH + H+ (R04440, EC 1.1.1.86). Catalysed by ketol-acid reductoisomerase: ilvC.
* Alternative to steps 2-3: (S)-2-Acetolactate => (R)-2,3-Dihydroxy-3-methylbutanoate. (R)-2,3-Dihydroxy-3-methylbutanoate + NADP+ <=> (S)-2-Acetolactate + NADPH + H+ (R04439, EC 1.1.1.86). Catalysed by ketol-acid reductoisomerase: ilvC.
Step 4: (R)-2,3-Dihydroxy-3-methylbutanoate => 3-Methyl-2-oxobutanoic acid. (R)-2,3-Dihydroxy-3-methylbutanoate <=> 3-Methyl-2-oxobutanoic acid + H2O (R04441, EC 4.2.1.9). Catalysed by dihydroxy-acid dehydratase: ilvDch1 (RHE_CH01704).
Step 5: 3-Methyl-2-oxobutanoic acid => L-Valine. L-Valine + 2-Oxoglutarate <=> 3-Methyl-2-oxobutanoic acid + L-Glutamate (R01214, EC 2.6.1.42). Catalysed by branched-chain amino acid aminotransferase: ilvE1 (RHE_CH01190), ilvE2 (RHE_CH02730).
Step 6: New starting compound: 2-Oxobutanoate => (S)-2-Aceto-2-hydroxybutanoate. Pyruvate + 2-Oxobutanoate <=> (S)-2-Aceto-2-hydroxybutanoate + CO2 (R08648, EC 2.2.1.6). Catalysed by acetolactate synthase I/II/III large subunit: ilvB, ilvG, ilvI; acetolactate synthase I/III small subunit: ilvH.
Step 7: (S)-2-Aceto-2-hydroxybutanoate <=> (R)-3-Hydroxy-3-methyl-2-oxopentanoate (R05069, EC 1.1.1.86). Catalysed by ketol-acid reductoisomerase: ilvC.
Step 8: (R)-3-Hydroxy-3-methyl-2-oxopentanoate <=> (R)-2,3-Dihydroxy-3-methylpentanoate. (R)-2,3-Dihydroxy-3-methylpentanoate + NADP+ <=> (R)-3-Hydroxy-3-methyl-2-oxopentanoate + NADPH + H+ (R05068, EC 1.1.1.86). Catalysed by ketol-acid reductoisomerase: ilvC.
Step 9: (R)-2,3-Dihydroxy-3-methylpentanoate => (S)-3-Methyl-2-oxopentanoic acid. (R)-2,3-Dihydroxy-3-methylpentanoate <=> (S)-3-Methyl-2-oxopentanoic acid + H2O (R05070, EC 4.2.1.9). Catalysed by dihydroxy-acid dehydratase: ilvDch1.
Step 10: (S)-3-Methyl-2-oxopentanoic acid => L-Isoleucine. L-Isoleucine + 2-Oxoglutarate <=> (S)-3-Methyl-2-oxopentanoic acid + L-Glutamate (R02199, EC 2.6.1.42). Catalysed by branched-chain amino acid aminotransferase: ilvE1, ilvE2.

Reaction sequence 2:
Step 1: 3-Methyl-2-oxobutanoic acid + Acetyl-CoA => alpha-Isopropylmalate. alpha-Isopropylmalate + CoA <=> Acetyl-CoA + 3-Methyl-2-oxobutanoic acid + H2O (R01213, EC 2.3.3.13). Catalysed by 2-isopropylmalate synthase: leuA2 (RHE_CH03067), leuA1 (RHE_CH01419).
Step 2: alpha-Isopropylmalate <=> (2R,3S)-3-Isopropylmalate. alpha-Isopropylmalate <=> 2-Isopropylmaleate + H2O (R03968, EC 4.2.1.33). Catalysed by 3-isopropylmalate/(R)-2-methylmalate dehydratase large subunit: leuC (RHE_CH03965); 3-isopropylmalate/(R)-2-methylmalate dehydratase small subunit: leuD (RHE_CH04091). Then: (2R,3S)-3-Isopropylmalate <=> 2-Isopropylmaleate + H2O (R04001, EC 4.2.1.33). Catalysed by 3-isopropylmalate/(R)-2-methylmalate dehydratase large subunit: leuC; 3-isopropylmalate/(R)-2-methylmalate dehydratase small subunit: leuD.
Step 3: (2R,3S)-3-Isopropylmalate => 4-Methyl-2-oxopentanoate. (2R,3S)-3-Isopropylmalate + NAD+ <=> (2S)-2-Isopropyl-3-oxosuccinate + NADH + H+ (R04426, EC 1.1.1.85). Catalysed by 3-isopropylmalate dehydrogenase: leuB (RHE_CH04093). Then: 4-Methyl-2-oxopentanoate + CO2 <=> (2S)-2-Isopropyl-3-oxosuccinate (R01652). Non-enzymatic.

Reaction sequence 3 (genes listed for only part of it):
Step 1: Pyruvate => (R)-2-Methylmalate. Reaction R07399. No gene is listed for this step.
Step 2: (R)-2-Methylmalate => 2-Methylmaleate. (R)-2-Methylmalate <=> 2-Methylmaleate + H2O (R03896, EC 4.2.1.35). Catalysed by 3-isopropylmalate/(R)-2-methylmalate dehydratase large subunit: leuC; 3-isopropylmalate/(R)-2-methylmalate dehydratase small subunit: leuD.
Step 3: 2-Methylmaleate => D-erythro-3-Methylmalate. 2-Methylmaleate + H2O <=> D-erythro-3-Methylmalate (R03898, EC 4.2.1.35). Catalysed by 3-isopropylmalate/(R)-2-methylmalate dehydratase large subunit: leuC; 3-isopropylmalate/(R)-2-methylmalate dehydratase small subunit: leuD.
Step 4: D-erythro-3-Methylmalate => 2-Oxobutanoate. 2-Oxobutanoate + CO2 + NADH + H+ <=> D-erythro-3-Methylmalate + NAD+ (R00994, EC 1.1.1.85). Catalysed by 3-isopropylmalate dehydrogenase: leuB.

Further reactions:
* L-Threonine => 2-Oxobutanoate. L-Threonine <=> 2-Oxobutanoate + Ammonia (R00996, EC 4.3.1.19). Catalysed by threonine dehydratase: ilvA (RHE_CH01759), RHE_CH02027, RHE_CH03537, RHE_PF00182; L-serine/L-threonine ammonia-lyase: RHE_CH04092.
* L-Leucine <=> 4-Methyl-2-oxopentanoate. L-Leucine + 2-Oxoglutarate <=> 4-Methyl-2-oxopentanoate + L-Glutamate (R01090, EC 2.6.1.42). Catalysed by branched-chain amino acid aminotransferase: ilvE1, ilvE2.

Compounds on the reference map, across all species:
Pyruvate; Acetyl-CoA; 2-Oxobutanoate; L-Leucine; 3-Methyl-2-oxobutanoic acid; L-Valine; L-Threonine; 4-Methyl-2-oxopentanoate; L-Isoleucine; (S)-3-Methyl-2-oxopentanoic acid; 2-Methylmaleate; alpha-Isopropylmalate; (R)-2-Methylmalate; 2-Isopropylmaleate; 3-Hydroxy-3-methyl-2-oxobutanoic acid; (2S)-2-Isopropyl-3-oxosuccinate; (R)-2,3-Dihydroxy-3-methylbutanoate; (2R,3S)-3-Isopropylmalate; (S)-2-Aceto-2-hydroxybutanoate; (R)-2,3-Dihydroxy-3-methylpentanoate; (S)-2-Acetolactate; D-erythro-3-Methylmalate; (R)-3-Hydroxy-3-methyl-2-oxopentanoate

Name of this pathway: Valine, leucine and isoleucine biosynthesis - Rhizobium etli CFN 42
KEGG pathway ret00290
Class: Metabolism > Amino acid metabolism

Modules complete in this genome:
* Valine/isoleucine biosynthesis, pyruvate => valine / 2-oxobutanoate => isoleucine (M00019)
* Isoleucine biosynthesis, threonine => 2-oxobutanoate => isoleucine (M00570)
* Leucine biosynthesis, 2-oxoisovalerate => 2-oxoisocaproate (M00432)

Related pathways:
* Glycine, serine and threonine metabolism; Valine, leucine and isoleucine degradation; Pyruvate metabolism
